pyrimidine deoxyribonucleotides de novo biosynthesis II in Coprobacillus cateniformis
Subsystem of Generated by homology with MetaCyc database (JunGeng/Microbiota-D3), a genome-scale metabolic model of Coprobacillus cateniformis. It holds 3 reactions and 3 genes.

- dUMP + (-)CH2H4folate → DIHYDROFOLATE-GLU-N + dTMP in the system. dTMP synthase;thymidylate synthase;5,10-methylenetetrahydrofolate:dUMP C-methyltransferase (EC 2.1.1.45), encoded by thyA.
- ATP + dTMP → ADP + dTDP in the system. thymidylate kinase;dTMP kinase (EC 2.7.4.12, 2.7.4.13, 2.7.4.9), encoded by WP_117769109.1.
- ATP + dTDP → ADP + dTTP in the system. dTDP kinase (EC 2.7.4.6), encoded by HMPREF0273_RS0113755.

Genes: WP_117769109.1, HMPREF0273_RS0113755, thyA